Membrane Lipid Metabolism in Allisonella histaminiformans DSM 15230
Subsystem of EMBL GEMs Allisonella histaminiformans DSM 15230, a genome-scale metabolic model of Allisonella histaminiformans DSM 15230. It holds 27 reactions and 7 genes.
The model file names no subsystems; reactions are grouped by the subsystem or pathway that their identifiers have in BiGG, VMH, KEGG or MetaCyc, so a group may be only a fragment of its pathway.

1. Acetyl-CoA acyltransferase (hexadecanoyl-CoA), (r) (ACACT8r)
   3-Oxooctadecanoyl-CoA + CoA ⇌ Acetyl-CoA + Palmitoyl-CoA (n-C16:0CoA)  (cytosol)

2. Acetyl-CoA C-acyltransferase (hexanoyl-CoA) (r) (ACACT3r), EC 2.3.1.9
   Acetyl-CoA + Hexanoyl-CoA (n-C6:0CoA) ⇌ 3-Oxooctanoyl-CoA + CoA  (cytosol)

3. 3-hydroxyacyl-CoA dehydrogenase (3-oxooctanoyl-CoA) (HACD3), EC 1.1.1.35
   3-Oxooctanoyl-CoA + H+ + NADH ⇌ (S)-3-Hydroxyoctanoyl-CoA + NAD+  (cytosol)

4. 3-hydroxyacyl-CoA dehydratase (3-hydroxyoctanoyl-CoA) (ECOAH3), EC 4.2.1.74
   (S)-3-Hydroxyoctanoyl-CoA ⇌ H2O + Trans-Oct-2-enoyl-CoA  (cytosol)

5. Acyl-CoA dehydrogenase (octanoyl-CoA) (ACOAD3f), EC 1.3.99.3
   FAD + Octanoyl-CoA (n-C8:0CoA) ⇌ FADH2 + Trans-Oct-2-enoyl-CoA  (cytosol)
   Genes: WP_091363585.1

6. Acetyl-CoA C-acyltransferase (octanoyl-CoA) (r) (ACACT4r), EC 2.3.1.9
   Acetyl-CoA + Octanoyl-CoA (n-C8:0CoA) ⇌ 3-Oxodecanoyl-CoA + CoA  (cytosol)

7. 3-hydroxyacyl-CoA dehydrogenase (3-oxodecanoyl-CoA) (HACD4), EC 1.1.1.35
   3-Oxodecanoyl-CoA + H+ + NADH ⇌ (S)-3-Hydroxydecanoyl-CoA + NAD+  (cytosol)

8. 3-hydroxyacyl-CoA dehydratase (3-hydroxydecanoyl-CoA) (ECOAH4), EC 4.2.1.74
   (S)-3-Hydroxydecanoyl-CoA ⇌ Trans-Dec-2-enoyl-CoA + H2O  (cytosol)

9. Acyl-CoA dehydrogenase (decanoyl-CoA) (ACOAD4f), EC 1.3.99.3
   Decanoyl-CoA (n-C10:0CoA) + FAD ⇌ Trans-Dec-2-enoyl-CoA + FADH2  (cytosol)
   Genes: WP_091363585.1

10. Acetyl-CoA carboxylase (ACCOAC), EC 6.4.1.2
   Acetyl-CoA + ATP + Bicarbonate → ADP + H+ + Malonyl-CoA + Phosphate  (cytosol)
   Genes: WP_091363233.1 and WP_091363237.1

11. Malonyl-CoA-ACP transacylase (MCOATA), EC 2.3.1.86
   Acyl carrier protein + Malonyl-CoA ⇌ CoA + Malonyl-[acyl-carrier protein]  (cytosol)
   Genes: WP_091363987.1 or (WP_022513365.1 and WP_091363987.1)

12. Beta-ketoacyl-ACP synthase (KAS14), EC 2.3.1.86
   Acetyl-ACP + H+ + Malonyl-[acyl-carrier protein] → Acyl carrier protein + Acetoacetyl-ACP + CO2  (cytosol)
   Genes: WP_091363990.1

13. Acetyl-CoA ACP transacylase (ACOATA), EC 2.3.1.86
   Acyl carrier protein + Acetyl-CoA ⇌ Acetyl-ACP + CoA  (cytosol)
   Genes: WP_091363990.1

14. Beta-ketoacyl-ACP synthase (2) (KAS15), EC 2.3.1.180
   Acetyl-CoA + H+ + Malonyl-[acyl-carrier protein] → Acetoacetyl-ACP + CO2 + CoA  (cytosol)
   Genes: WP_091363990.1

15. Malonyl-ACP decarboxylase (MACPD), EC 4.1.1.87
   H+ + Malonyl-[acyl-carrier protein] → Acetyl-ACP + CO2  (cytosol)
   Genes: WP_091363990.1

16. Acyl-CoA dehydrogenase (hexadecanoyl-CoA) (ACOAD7f), EC 1.3.99.3
   FAD + Palmitoyl-CoA (n-C16:0CoA) ⇌ FADH2 + Trans-Hexadec-2-enoyl-CoA  (cytosol)
   Genes: WP_091363585.1

17. 3-cis-2-trans-enoyl-CoA isomerase (CTECOAI7), EC 5.3.3.8
   Hexadecenoyl-CoA (n-C16:1CoA) ⇌ Trans-Hexadec-2-enoyl-CoA  (cytosol)

18. Acyl-CoA dehydrogenase (butanoyl-CoA) (ACOAD1f), EC 1.3.99.3
   Butanoyl-CoA + FAD ⇌ Crotonoyl-CoA + FADH2  (cytosol)
   Genes: WP_091363585.1

19. Acyl-CoA dehydrogenase (hexanoyl-CoA) (ACOAD2f), EC 1.3.99.3
   FAD + Hexanoyl-CoA (n-C6:0CoA) ⇌ FADH2 + Trans-Hex-2-enoyl-CoA  (cytosol)
   Genes: WP_091363585.1

20. 3-hydroxyacyl-CoA dehydratase (3-hydroxyhexanoyl-CoA) (ECOAH2), EC 4.2.1.74
   (S)-3-Hydroxyhexanoyl-CoA ⇌ H2O + Trans-Hex-2-enoyl-CoA  (cytosol)

21. Acyl-CoA dehydrogenase (tetradecanoyl-CoA) (ACOAD6f), EC 1.3.99.3
   FAD + Tetradecanoyl-CoA (n-C14:0CoA) ⇌ FADH2 + Trans-Tetradec-2-enoyl-CoA  (cytosol)
   Genes: WP_091363585.1

22. 3-cis-2-trans-enoyl-CoA isomerase (CTECOAI6), EC 5.3.3.8
   Tetradecenoyl-CoA (n-C14:1CoA) ⇌ Trans-Tetradec-2-enoyl-CoA  (cytosol)

23. Acyl-CoA dehydrogenase (octadecanoyl-CoA) (ACOAD8f)
   FAD + Stearoyl-CoA (n-C18:0CoA) ⇌ FADH2 + Trans-Octadec-2-enoyl-CoA  (cytosol)
   Genes: WP_091363585.1

24. 3-cis-2-trans-enoyl-CoA isomerase (CTECOAI8), EC 5.3.3.8
   Octadecenoyl-CoA (n-C18:1CoA) ⇌ Trans-Octadec-2-enoyl-CoA  (cytosol)

25. 3-hydroxyacyl-CoA dehydratase (3-hydroxyoctadecanoyl-CoA) (ECOAH8), EC 4.2.1.134
   (S)-3-Hydroxyoctadecanoyl-CoA ⇌ H2O + Trans-Octadec-2-enoyl-CoA  (cytosol)
   Genes: WP_091362742.1

26. 3-hydroxyacyl-CoA dehydrogenase (3-oxohexanoyl-CoA) (HACD2), EC 1.1.1.35
   3-Oxohexanoyl-CoA + H+ + NADH ⇌ (S)-3-Hydroxyhexanoyl-CoA + NAD+  (cytosol)

27. 3-hydroxyacyl-CoA dehydrogenase (3-oxooctadecanoyl-CoA), peroxisomal (HACD8), EC 1.1.1.35
   3-Oxooctadecanoyl-CoA + H+ + NADH ⇌ (S)-3-Hydroxyoctadecanoyl-CoA + NAD+  (cytosol)

Genes: WP_091363233.1, WP_091363237.1, WP_091363585.1, WP_091363990.1, WP_091362742.1, WP_091363987.1, WP_022513365.1